Organism: Rattus norvegicus
Category: Metabolic

Description:
A triglyceride (TG, triacylglycerol, TAG, or triacylglyceride) is an ester derived from glycerol and three fatty acids. Triglycerides are the main constituents of body fat in humans and other animals, as well as vegetable fat. They are also present in the blood to enable the bidirectional transference of adipose fat and blood glucose from the liver, and are a major component of human skin oils (Wikipedia). De novo biosynthesis of triglycerides is also known as the phosphatidic acid pathway, and it is mainly associated with the liver and adipose tissue. All membrane-localized enzymes are coloured dark green in the image. First, dihydroxyacetone phosphate (or glycerone phosphate) from glycolysis is used by the cytosolic enzyme glycerol-3-phosphate dehydrogenase [NAD(+)] to synthesize sn-glycerol 3-phosphate. Second, the mitochondrial outer membrane enzyme glycerol-3-phosphate acyltransferase esterifies an acyl-group to the sn-1 position of sn-glycerol 3-phosphate to form 1-acyl-sn-glycerol 3-phosphate (lysophosphatidic acid or LPA). The next three steps are localized to the endoplasmic reticulum membrane. The enzyme 1-acyl-sn-glycerol-3-phosphate acyltransferase converts LPA into phosphatidic acid (1,2-diacyl-sn-glycerol 3-phosphate) by esterifying an acyl-group to the sn-2 position of the glycerol backbone. Next, magnesium-dependent phosphatidate phosphatase catalyzes the conversion of phosphatidic acid into diacylglycerol. Last, the enzyme diacylglycerol O-acyltransferase synthesizes triacylglycerol from diacylglycerol and a fatty acyl-CoA.

Reactions and transport:
1. NADH + Dihydroxyacetone phosphate + Hydrogen Ion => NAD + Glycerol 3-phosphate; enzyme: Glycerol-3-phosphate dehydrogenase [NAD(+)], cytoplasmic (Gpd1l)
2. Linoleoyl-CoA + Glycerol 3-phosphate => Coenzyme A + LPA(18:2(9Z,12Z)/0:0); enzyme: Glycerol-3-phosphate acyltransferase 2, mitochondrial (Gpat2)
3. Transport: LPA(18:2(9Z,12Z)/0:0) [Mitochondrial Outer Membrane] => LPA(18:2(9Z,12Z)/0:0) [Endoplasmic Reticulum Membrane]
4. Linoleoyl-CoA + LPA(18:2(9Z,12Z)/0:0) => Coenzyme A + PA(18:2(9Z,12Z)/18:2(9Z,12Z)); enzyme: 1-acylglycerol-3-phosphate O-acyltransferase 1
5. Water + PA(18:2(9Z,12Z)/18:2(9Z,12Z)) => DG(18:2(9Z,12Z)/18:2(9Z,12Z)/0:0) + Phosphate; enzyme: Lipin 2
6. DG(18:2(9Z,12Z)/18:2(9Z,12Z)/0:0) + Meadoyl-CoA => Coenzyme A + TG(18:2(9Z,12Z)/18:2(9Z,12Z)/20:3(5Z,8Z,11Z)); enzyme: Diacylglycerol O-acyltransferase (Dgat1)

Linked pathways:
Glycolysis via Dihydroxyacetone phosphate

Proteins:
Glycerol-3-phosphate dehydrogenase [NAD(+)] (Gpd1l, D3ZAP9); Glycerol-3-phosphate acyltransferase 2, mitochondrial (Gpat2, D3ZI76); 1-acylglycerol-3-phosphate O-acyltransferase 1; Lipin 2; Diacylglycerol O-acyltransferase 1 (Dgat1, Q9ERM3)

Metabolites:
Coenzyme A; DG(18:2(9Z,12Z)/18:2(9Z,12Z)/0:0); Dihydroxyacetone phosphate; Glycerol 3-phosphate; Hydrogen Ion; LPA(18:2(9Z,12Z)/0:0); Linoleoyl-CoA; Meadoyl-CoA; NAD; NADH; PA(18:2(9Z,12Z)/18:2(9Z,12Z)); Phosphate; TG(18:2(9Z,12Z)/18:2(9Z,12Z)/20:3(5Z,8Z,11Z)); Water

Pathway: De Novo Triacylglycerol Biosynthesis TG(18:2(9Z,12Z)/18:2(9Z,12Z)/20:3(5Z,8Z,11Z)) (SMP0090658, PW091678)